A KEGG organism pathway
Organism: Amycolatopsis bartoniae (Prokaryotes > Bacteria > Actinomycetota > Amycolatopsis)
Derived from the reference map by orthology, which does not show that the pathway is active here.

Reaction sequence 1:
(1) D-Fructose 6-phosphate => D-Glucosamine 6-phosphate. L-Glutamine + D-Fructose 6-phosphate <=> L-Glutamate + D-Glucosamine 6-phosphate (R00768, EC 2.6.1.16). Catalysed by glutamine---fructose-6-phosphate transaminase (isomerizing): glmS (AMYBAR_000680), AMYBAR_006825, glmS (AMYBAR_007124).
(2) D-Glucosamine 6-phosphate => alpha-D-Glucosamine 1-phosphate. alpha-D-Glucosamine 1-phosphate <=> D-Glucosamine 6-phosphate (R02060, EC 5.4.2.10). Catalysed by phosphoglucosamine mutase: glmM (AMYBAR_000671).
(3) alpha-D-Glucosamine 1-phosphate => N-Acetyl-alpha-D-glucosamine 1-phosphate. Acetyl-CoA + alpha-D-Glucosamine 1-phosphate <=> CoA + N-Acetyl-alpha-D-glucosamine 1-phosphate (R05332, EC 2.3.1.157). Catalysed by bifunctional UDP-N-acetylglucosamine pyrophosphorylase / glucosamine-1-phosphate N-acetyltransferase: glmU (AMYBAR_006504).
(4) N-Acetyl-alpha-D-glucosamine 1-phosphate => UDP-N-acetyl-alpha-D-glucosamine. UTP + N-Acetyl-alpha-D-glucosamine 1-phosphate <=> Diphosphate + UDP-N-acetyl-alpha-D-glucosamine (R00416, EC 2.7.7.23). Catalysed by bifunctional UDP-N-acetylglucosamine pyrophosphorylase / glucosamine-1-phosphate N-acetyltransferase: glmU.
(5) UDP-N-acetyl-alpha-D-glucosamine => UDP-N-acetyl-3-(1-carboxyvinyl)-D-glucosamine. Phosphoenolpyruvate + UDP-N-acetyl-alpha-D-glucosamine <=> UDP-N-acetyl-3-(1-carboxyvinyl)-D-glucosamine + Orthophosphate (R00660, EC 2.5.1.7). Catalysed by UDP-N-acetylglucosamine 1-carboxyvinyltransferase: murA (AMYBAR_001318).
(6) UDP-N-acetyl-3-(1-carboxyvinyl)-D-glucosamine => UDP-N-acetylmuramate. UDP-N-acetylmuramate + NAD+ <=> UDP-N-acetyl-3-(1-carboxyvinyl)-D-glucosamine + NADH + H+ (R03191, EC 1.3.1.98). Catalysed by UDP-N-acetylmuramate dehydrogenase: AMYBAR_000406. Alternatively: UDP-N-acetylmuramate + NADP+ <=> UDP-N-acetyl-3-(1-carboxyvinyl)-D-glucosamine + NADPH + H+ (R03192, EC 1.3.1.98). Catalysed by UDP-N-acetylmuramate dehydrogenase: AMYBAR_000406.

Reaction sequence 2:
(1) D-Glucose 1-phosphate => dTDP-glucose. dTTP + D-Glucose 1-phosphate <=> Diphosphate + dTDP-glucose (R02328, EC 2.7.7.24). Catalysed by glucose-1-phosphate thymidylyltransferase: rfbA (AMYBAR_000532).
(2) dTDP-glucose => dTDP-4-oxo-6-deoxy-D-glucose. dTDP-glucose <=> dTDP-4-oxo-6-deoxy-D-glucose + H2O (R06513, EC 4.2.1.46). Catalysed by dTDP-glucose 4,6-dehydratase: rfbB (AMYBAR_000919).
(3) dTDP-4-oxo-6-deoxy-D-glucose <=> dTDP-4-dehydro-beta-L-rhamnose (R06514, EC 5.1.3.13). Catalysed by dTDP-4-dehydrorhamnose 3,5-epimerase: AMYBAR_002488.
(4) dTDP-4-dehydro-beta-L-rhamnose => dTDP-L-rhamnose. dTDP-L-rhamnose + NADP+ <=> dTDP-4-dehydro-beta-L-rhamnose + NADPH + H+ (R02777, EC 1.1.1.133). Catalysed by dTDP-4-dehydrorhamnose reductase: rfbD (AMYBAR_000920).

Reaction sequence 3:
(1) D-Fructose 6-phosphate <=> D-Mannose 6-phosphate. D-Mannose 6-phosphate <=> D-Fructose 6-phosphate (R00772, EC 5.3.1.8). Catalysed by mannose-6-phosphate isomerase: AMYBAR_006147, manA (AMYBAR_006360).
(2) D-Mannose 6-phosphate <=> D-Mannose 1-phosphate (R01818, EC 5.4.2.8). Catalysed by phosphomannomutase: AMYBAR_000820, AMYBAR_006363.
(3) D-Mannose 1-phosphate => GDP-mannose. GTP + D-Mannose 1-phosphate <=> Diphosphate + GDP-mannose (R00885, EC 2.7.7.13). Catalysed by mannose-1-phosphate guanylyltransferase: AMYBAR_000930.

Reaction sequence 4:
(1) alpha-D-Galactose => alpha-D-Galactose 1-phosphate. ATP + alpha-D-Galactose <=> ADP + alpha-D-Galactose 1-phosphate (R01092, EC 2.7.1.6). Catalysed by galactokinase: galK (AMYBAR_005702).
(2) alpha-D-Galactose 1-phosphate => UDP-alpha-D-galactose. UDP-glucose + alpha-D-Galactose 1-phosphate <=> D-Glucose 1-phosphate + UDP-alpha-D-galactose (R00955, EC 2.7.7.12). Catalysed by UDPglucose--hexose-1-phosphate uridylyltransferase: galT (AMYBAR_006597).

Reaction sequence 5:
(1) UDP-glucose <=> UDP-alpha-D-galactose (R00291, EC 5.1.3.2). Catalysed by UDP-glucose 4-epimerase: AMYBAR_000423, galE (AMYBAR_005703).
(2) UDP-alpha-D-galactose <=> UDP-alpha-D-galactofuranose (R00505, EC 5.4.99.9). Catalysed by UDP-galactopyranose mutase: glf (AMYBAR_000173).

Reaction sequence 6 (genes listed for only part of it):
(1) Sedoheptulose 7-phosphate <=> D-glycero-beta-D-manno-Heptose 7-phosphate (R05645, EC 5.3.1.28). Catalysed by D-sedoheptulose 7-phosphate isomerase: AMYBAR_002151.
(2) D-glycero-beta-D-manno-Heptose 7-phosphate => D-glycero-beta-D-manno-Heptose 1,7-bisphosphate. ATP + D-glycero-beta-D-manno-Heptose 7-phosphate <=> ADP + D-glycero-beta-D-manno-Heptose 1,7-bisphosphate (R05646, EC 2.7.1.167). Catalysed by D-beta-D-heptose 7-phosphate kinase / D-beta-D-heptose 1-phosphate adenosyltransferase: rfaE2 (AMYBAR_002152), rfaE2 (AMYBAR_006194).
(3) D-glycero-beta-D-manno-Heptose 1,7-bisphosphate => D-glycero-beta-D-manno-Heptose 1-phosphate. Reaction R05647. No gene is listed for this step.
(4) D-glycero-beta-D-manno-Heptose 1-phosphate => ADP-D-glycero-beta-D-manno-heptose. ATP + D-glycero-beta-D-manno-Heptose 1-phosphate <=> Diphosphate + ADP-D-glycero-beta-D-manno-heptose (R05644, EC 2.7.7.70). Catalysed by D-beta-D-heptose 7-phosphate kinase / D-beta-D-heptose 1-phosphate adenosyltransferase: rfaE2.
(5) ADP-D-glycero-beta-D-manno-heptose => ADP-L-glycero-beta-D-manno-heptose. Reaction R05176. No gene is listed for this step.

Reaction sequence 7 (genes listed for only part of it):
(1) alpha-D-Glucose => alpha-D-Glucose 6-phosphate. ATP + alpha-D-Glucose <=> ADP + alpha-D-Glucose 6-phosphate (R01786, EC 2.7.1.2). Catalysed by glucokinase: AMYBAR_004525, AMYBAR_005671. Alternatively: Polyphosphate + alpha-D-Glucose <=> Polyphosphate + alpha-D-Glucose 6-phosphate (R02189, EC 2.7.1.63). Catalysed by polyphosphate glucokinase: AMYBAR_005503.
(2) alpha-D-Glucose 6-phosphate => D-Glucose 1-phosphate. Reaction R00959. No gene is listed for this step.
(3) D-Glucose 1-phosphate => UDP-glucose. UTP + D-Glucose 1-phosphate <=> Diphosphate + UDP-glucose (R00289, EC 2.7.7.9). Catalysed by UTP--glucose-1-phosphate uridylyltransferase: AMYBAR_006589.

Further reactions:
* N-Acetyl-D-mannosamine 6-phosphate => N-Acetylneuraminate 9-phosphate. N-Acetylneuraminate 9-phosphate + Orthophosphate <=> N-Acetyl-D-mannosamine 6-phosphate + Phosphoenolpyruvate + H2O (R04435, EC 2.5.1.56). Catalysed by N-acetylneuraminate synthase: AMYBAR_000198.
* dTDP-3-methyl-4-oxo-2,6-dideoxy-D-glucose <=> dTDP-3-methyl-4-oxo-2,6-dideoxy-L-allose (R08934, EC 5.1.3.-). Catalysed by 5-epimerase: rfbC (AMYBAR_006318).
* dTDP-4-oxo-2,6-dideoxy-D-allose <=> dTDP-4-oxo-2,6-dideoxy-L-mannose (R06433, EC 5.1.3.-). Catalysed by 5-epimerase: rfbC.
* dTDP-3-N,N-dimethylamino-2,3,6-trideoxy-4-keto-D-glucose <=> dTDP-3-N,N-dimethylamino-4-oxo-2,3,6-trideoxy-L-allose (R11046, EC 5.1.3.-). Catalysed by 5-epimerase: rfbC.
* D-Glucose 1-phosphate => CDP-glucose. CTP + D-Glucose 1-phosphate <=> Diphosphate + CDP-glucose (R00956, EC 2.7.7.33). Catalysed by glucose-1-phosphate cytidylyltransferase: AMYBAR_002491.
* Sedoheptulose 7-phosphate <=> D-glycero-alpha-D-manno-Heptose 7-phosphate (R09769, EC 5.3.1.28). Catalysed by D-sedoheptulose 7-phosphate isomerase: AMYBAR_002151.
* 1,6-Anhydro-N-acetyl-beta-muramate => N-Acetylmuramic acid 6-phosphate. ATP + 1,6-Anhydro-N-acetyl-beta-muramate + H2O <=> ADP + N-Acetylmuramic acid 6-phosphate (R12755, EC 2.7.1.170). Catalysed by anhydro-N-acetylmuramic acid kinase: AMYBAR_001562.
* N-Acetyl-D-mannosamine => N-Acetylneuraminate. N-Acetylneuraminate + Orthophosphate <=> N-Acetyl-D-mannosamine + Phosphoenolpyruvate + H2O (R01804, EC 2.5.1.56). Catalysed by N-acetylneuraminate synthase: AMYBAR_000198.
* UDP-glucose => UDP-glucuronate. UDP-glucose + H2O + 2 NAD+ <=> UDP-glucuronate + 2 NADH + 2 H+ (R00286, EC 1.1.1.22). Catalysed by UDPglucose 6-dehydrogenase: AMYBAR_000083.
* dTDP-3-amino-2,3,6-trideoxy-C-methyl-D-erythro-hexopyranos-4-ulose <=> dTDP-L-4-oxovancosamine (R06628, EC 5.1.3.-). Catalysed by 5-epimerase: rfbC.
* dTDP-3-amino-2,3,6-trideoxy-4-keto-D-glucose <=> dTDP-3-amino-4-oxo-2,3,6-trideoxy-L-allose (R11138). Catalysed by 5-epimerase: rfbC.
* D-Glucose 1-phosphate => ADP-glucose. ATP + D-Glucose 1-phosphate <=> Diphosphate + ADP-glucose (R00948, EC 2.7.7.27). Catalysed by glucose-1-phosphate adenylyltransferase: glgC (AMYBAR_002985).
* dTDP-6-deoxy-beta-L-talose <=> dTDP-L-rhamnose (R10279, EC 5.1.3.25). Catalysed by dTDP-L-rhamnose 4-epimerase: AMYBAR_002679.
* alpha-D-Glucose 6-phosphate <=> D-Fructose 6-phosphate (R13199, EC 5.3.1.9). Catalysed by glucose-6-phosphate isomerase: AMYBAR_004235.
* UDP-L-arabinose <=> UDP-L-arabinofuranose (R09009, EC 5.4.99.9). Catalysed by UDP-galactopyranose mutase: glf.
* D-Fructose => D-Fructose 6-phosphate. ATP + D-Fructose <=> ADP + D-Fructose 6-phosphate (R00760, EC 2.7.1.4). Catalysed by fructokinase: AMYBAR_006698.

The pathway described above: Biosynthesis of nucleotide sugars - Amycolatopsis bartoniae
KEGG pathway abar01250
Class: Pathway map

Modules complete in this genome:
* UDP-Gal biosynthesis, Gal => UDP-Gal (M00554)
* dTDP-L-Rha biosynthesis, Glc-1P => dTDP-L-Rha (M00793)
* UDP-GlcNAc biosynthesis, prokaryotes, Fru-6P => UDP-GlcNAc (M00909)
* UDP-MurNAc biosynthesis, Fru-6P => UDP-MurNAc (M00995)
* UDP-Galf biosynthesis, UDP-Glc => UDP-Galf (M01004)
* GDP-Man biosynthesis, Fru-6P => GDP-Man (M01000)
